One subsystem of SRR9275330.asm1 (Gibbons-Lab/2021_microbiome_course_data), a genome-scale metabolic model of an organism or community that the file does not name: 17 reactions and 15 genes.
The model file names no subsystems; reactions are grouped by the subsystem or pathway that their identifiers have in BiGG, VMH, KEGG or MetaCyc, so a group may be only a fragment of its pathway.

- 4-(cytidine 5'-diphospho)-2-C-methyl-D-erythritol + ATP -> 2-phospho-4-(cytidine 5'-diphospho)-2-C-methyl-D-erythritol + ADP + H+ in the cytosol. 4-(cytidine 5'-diphospho)-2-C-methyl-D-erythritol kinase, encoded by k141_33_41.
- ATP + Dephospho-CoA -> ADP + Coenzyme A + H+ in the cytosol. Dephospho-CoA kinase, encoded by k141_62_154.
- ATP + GTP -> AMP + Guanosine 3'-diphosphate 5'-triphosphate + H+ in the cytosol. ATP:GTP 3'-diphosphotransferase (EC 2.7.6.5), encoded by k141_6_64 or k141_6_97.
- 4-Amino-5-hydroxymethyl-2-methylpyrimidine + ATP -> 4-Amino-2-methyl-5-phosphomethylpyrimidine + ADP + H+ in the cytosol. Hydroxymethylpyrimidine kinase (ATP), encoded by k141_25_19.
- ATP + H+ + Lipoate -> Lipoyl-AMP + Diphosphate in the cytosol. Lipoate-ATP adenylate transferase, encoded by k141_17_22.
- ATP + Nicotinamide adenine dinucleotide -> ADP + Nicotinamide adenine dinucleotide phosphate + H+ in the cytosol. NAD kinase, encoded by k141_62_104.
- D-4'-Phosphopantothenate + CTP + L-Cysteine -> N-((R)-4-Phosphopantothenoyl)-L-cysteine + CMP + Diphosphate + H+ in the cytosol. Phosphopantothenate-cysteine ligase, no gene assigned.
- ATP + Pyridoxal -> ADP + Pyridoxal 5'-phosphate + H+ in the cytosol. Pyridoxal kinase, encoded by k141_25_19.
- ATP + Riboflavin C17H20N4O6 -> ADP + FMN C17H19N4O9P + H+ in the cytosol. Riboflavin kinase, encoded by k141_36_105.
- ATP + FMN C17H19N4O9P + H+ -> Flavin adenine dinucleotide oxidized + Diphosphate in the cytosol. FMN adenylyltransferase, encoded by k141_36_105.
- Fe2+ + Staphyloferrin A <-> Iron bound extracellular staphyloferrin A in the extracellular space. Staphyloferrin A Mediated Iron Acquisition, encoded by k141_62_150.
- Fe2+ + Staphyloferrin B <-> Iron bound extracellular staphyloferrin B in the extracellular space. Staphyloferrin B Mediated Iron Acquisition, encoded by k141_62_150.
- Hydrogen peroxide + Reduced thioredoxin -> 2 H2O + Oxidized thioredoxin in the cytosol. Hydrogen peroxide reductase (thioredoxin) (EC 1.11.1.15, 1.11.1.16), encoded by k141_17_14 or k141_34_12 or k141_58_149 or (k141_17_14 and k141_34_12).
- ATP + L-Cysteine + 1-deoxy-D-xylulose 5-phosphate + L-Tyrosine -> 4-Hydroxy-benzyl alcohol + 4-Methyl-5-(2-phosphoethyl)-thiazole + L-Alanine + AMP + CO2 + H2O + Diphosphate + H+ in the cytosol. Thiazole phosphate synthesis, encoded by k141_6_125.
- GcvH N6-(lipoyl)lysine + Glycine + H+ -> CO2 + S-Aminomethyldihydrolipoylprotein (gcvH) in the cytosol. Glycine-cleavage complex, encoded by k141_17_18.
- S-Aminomethyldihydrolipoylprotein (gcvH) + 5,6,7,8-Tetrahydrofolate -> Dihydrolipolprotein (gcvH) + 5,10-Methylenetetrahydrofolate + Ammonium in the cytosol. Glycine cleavage complex, encoded by k141_17_18.
- Dihydrolipolprotein (gcvH) + Nicotinamide adenine dinucleotide <-> GcvH N6-(lipoyl)lysine + H+ + Nicotinamide adenine dinucleotide - reduced in the cytosol. Glycine-cleavage complex, encoded by k141_17_18 and k141_62_72.

Subsystem: Cofactor and Prosthetic Group Metabolism